EMBL GEMs Acidobacterium ailaaui PMMR2: Nitrogen metabolism
Organism: Acidobacterium ailaaui PMMR2
10 reactions and 7 genes.
The model file names no subsystems; reactions are grouped by the subsystem or pathway that their identifiers have in BiGG, VMH, KEGG or MetaCyc, so a group may be only a fragment of its pathway.

1. Agmatine deaminase (AGMDA), EC 3.5.3.12
   Agmatine + H2O => H+ + Ammonium + N-Carbamoylputrescine  (cytosol)
   Genes: WP_044934706.1

2. N-carbamoylputrescine amidohydrolase (CBPAH)
   2 H+ + 2 H2O + N-Carbamoylputrescine => Bicarbonate + Ammonium + Putrescine  (cytosol)
   Genes: WP_026443408.1

3. L-glutamate ferredoxin oxidoreductase (GLMS_syn), EC 1.4.7.1
   2-Oxoglutarate + L-Glutamine + 2 H+ + 2 Reduced ferredoxin => 2 L-Glutamate + 2 Oxidized ferredoxin  (cytosol)
   Genes: WP_026443796.1

4. Carboxylic acid dissociation (H2CO3D)
   CO2 + H2O <=> Carbonic acid  (cytosol)
   Genes: WP_044934521.1

5. Ferredoxin-nitrate reductase (NAR_syn), EC 1.7.7.2
   2 H+ + Nitrate + 2 Reduced ferredoxin => H2O + Nitrite + 2 Oxidized ferredoxin  (cytosol)
   Genes: WP_044934915.1

6. Ferredoxin-Nitrite Reductase (NOR_syn), EC 1.7.7.1
   8 H+ + Nitrite + 6 Reduced ferredoxin => 2 H2O + Ammonium + 6 Oxidized ferredoxin  (cytosol)
   Genes: WP_026443141.1

7. Nitrate reductase (Ubiquinol-8) (NO3R1bpp)
   Ubiquinol-8 [cytosol] + Nitrate [periplasm] => Ubiquinone-8 [cytosol] + H2O [periplasm] + Nitrite [periplasm]

8. Nitrite Reductase (Ubiquinole-8, periplasm) (NTRIR3pp)
   3 Ubiquinol-8 [cytosol] + 2 H+ [periplasm] + Nitrite [periplasm] => 3 Ubiquinone-8 [cytosol] + 2 H2O [periplasm] + Ammonium [periplasm]

9. Nitrite Reductase (Menaquinole-8, periplasm) (NTRIR4pp)
   3 Menaquinol 8 [cytosol] + 2 H+ [periplasm] + Nitrite [periplasm] => 3 Menaquinone 8 [cytosol] + 2 H2O [periplasm] + Ammonium [periplasm]

10. Nitric Oxide reductase (cytochrome b) periplasmic (NORZpp)
   Menaquinol 8 [cytosol] + 2 Nitric oxide [periplasm] => Menaquinone 8 [cytosol] + H2O [periplasm] + Nitrous oxide [periplasm]
   Genes: WP_026441534.1